One subsystem of Lactobacillus agilis strain UMNLA8 (Tjmoutinho/Lactobacillus), a genome-scale metabolic model of Ligilactobacillus agilis: 10 reactions and 1 gene.
The model file names no subsystems; reactions are grouped by the subsystem or pathway that their identifiers have in BiGG, VMH, KEGG or MetaCyc, so a group may be only a fragment of its pathway.

- H2O + alpha-Linolenoyl-CoA <-> CoA + 2 H+ + Linolenate in the cytosol. rxn11713 (EC 3.1.2.2), encoded by 1601_._8_._peg_._264.
- H2O + (5Z,8Z,11Z,14Z,17Z)-Icosapentaenoyl-CoA <-> CoA + 2 H+ + Eicosapentaenoic acid in the cytosol. rxn11714 (EC 3.1.2.2), encoded by 1601_._8_._peg_._264.
- H2O + Linoleoyl-CoA <-> CoA + 2 H+ + Linoleate in the cytosol. Linoleoyl-CoA hydrolase (EC 3.1.2.-, 3.1.2.2), encoded by 1601_._8_._peg_._264.
- H2O + Oleoyl-CoA <-> CoA + 2 H+ + Oleate in the cytosol. Oleoyl-CoA hydrolase (EC 3.1.2.-, 3.1.2.2), encoded by 1601_._8_._peg_._264.
- H2O + Arachidonyl-CoA <-> CoA + 2 H+ + Arachidonate in the cytosol. rxn11718 (EC 3.1.2.2), encoded by 1601_._8_._peg_._264.
- H2O + Icosanoyl-CoA <-> CoA + 2 H+ + Arachidic acid in the cytosol. Icosanoyl-CoA hydrolase (EC 3.1.2.2), encoded by 1601_._8_._peg_._264.
- H2O + (4Z,7Z,10Z,13Z,16Z,19Z)-Docosahexaenoyl-CoA <-> CoA + 2 H+ + Docosahexaenoic acid in the cytosol. rxn11715 (EC 3.1.2.2), encoded by 1601_._8_._peg_._264.
- H2O + strcoa <-> CoA + H+ + ocdca in the cytosol. Stearoyl-CoA hydrolase (EC 3.1.2.2), encoded by 1601_._8_._peg_._264.
- H2O + 8,11,14-Icosatrienoyl-CoA <-> CoA + 2 H+ + 8,11,14-Icosatrienoate in the cytosol. rxn11717 (EC 3.1.2.2), encoded by 1601_._8_._peg_._264.
- H2O + gamma-Linolenoyl-CoA <-> CoA + 2 H+ + Gamolenic acid in the cytosol. rxn11716 (EC 3.1.2.2), encoded by 1601_._8_._peg_._264.

Subsystem: Biosynthesis of unsaturated fatty acids